One subsystem of F2R14 (sirno/niche_expansion_data), a genome-scale metabolic model of an organism or community that the file does not name: 6 reactions and 4 genes.
The model file names no subsystems; reactions are grouped by the subsystem or pathway that their identifiers have in BiGG, VMH, KEGG or MetaCyc, so a group may be only a fragment of its pathway.

reaction | equation | compartment | EC | gene rule | PMID
2 Methylprop 2 enoyl CoA  2 Methylbut 2 enoyl CoA | H2O + Trans-2-Methylbut-2-enoyl-CoA <=> (S)-3-Hydroxy-2-methylbutyryl-CoA | cytosol | 4.2.1.17 | SEED_fig_6666666_304703_peg_2103 | -
3 hydroxyacyl CoA dehydrogenase  2 Methylacetoacetyl CoA | NAD+ + (S)-3-Hydroxy-2-methylbutyryl-CoA <=> H+ + NADH + 2-Methyl-3-acetoacetyl-CoA | cytosol | 1.1.1.35 | - | -
2-Methylacetyl-CoA thiolase | CoA + 2-Methyl-3-acetoacetyl-CoA => Acetyl-CoA + Propanoyl-CoA | cytosol | 2.3.1.9 | SEED_fig_6666666_304703_peg_619 | -
2-oxoisovalerate dehydrogenase (acylating; 4-methyl-2-oxopentaoate) | 4-Methyl-2-oxopentanoate + CoA + NAD+ => CO2 + NADH + Isovaleryl-CoA | cytosol | 1.2.1.25 | SEED_fig_6666666_304703_peg_3152 and SEED_fig_6666666_304703_peg_728 | -
2-oxoisovalerate dehydrogenase (acylating; 3-methyl-2-oxobutanoate) | 3-Methyl-2-oxobutanoate + CoA + NAD+ => CO2 + NADH + Isobutyryl-CoA | cytosol | 1.2.1.25 | SEED_fig_6666666_304703_peg_3152 and SEED_fig_6666666_304703_peg_728 | -
2-oxoisovalerate dehydrogenase (acylating; 3-methyl-2-oxopentanoate) | (S)-3-Methyl-2-oxopentanoate + CoA + NAD+ => CO2 + NADH + 2-Methylbutanoyl-CoA | cytosol | 1.2.1.25 | SEED_fig_6666666_304703_peg_3152 and SEED_fig_6666666_304703_peg_728 | -

Subsystem: Valine, leucine and isoleucine degradation